One subsystem of Path2Models BMID000000140414, a genome-scale metabolic model of Clostridium cellulolyticum (strain ATCC 35319 / DSM 5812 / JCM 6584 / H10): 2 reactions and 5 genes.
The model assigns no subsystems; reactions are grouped by the KEGG pathway of their KEGG reaction, so a group may be only a fragment of its pathway. Arrows are two-way because the pipeline did not curate directions.

1. (R)-Pantoate:beta-alanine ligase (AMP-forming), EC 6.3.2.1
   H(+) + diphosphate(3-) + AMP + (R)-pantothenate ⇌ beta-alanine zwitterion + ATP + (R)-pantoate  (intracellular)
   Genes: Ccel_1786 or MetaCyc_GJET_1828_MONOMER

2. L-aspartate 1-carboxy-lyase (beta-alanine-forming), EC 4.1.1.11, 4.1.1.15
   H(+) + L-aspartate(1-) ⇌ CO(2) + beta-alanine zwitterion  (intracellular)
   Genes: Ccel_0981 or Ccel_1785 or MetaCyc_GJET_1827_MONOMER

Genes: Ccel_1786, MetaCyc_GJET_1828_MONOMER, Ccel_0981, Ccel_1785, MetaCyc_GJET_1827_MONOMER

Subsystem: beta-Alanine metabolism